Inorganic Ion Transport and Metabolism in an organism or community that the file does not name
Subsystem of GCF_042847175.1 (pascalaldo/bigg_models_data), a genome-scale metabolic model of an organism or community that the file does not name. It holds 27 reactions and 22 genes.
The model file names no subsystems; reactions are grouped by the subsystem or pathway that their identifiers have in BiGG, VMH, KEGG or MetaCyc, so a group may be only a fragment of its pathway.

reaction | equation | compartment | EC | gene rule | PMID
Calcium / sodium antiporter (1:1) | Calcium [cytosol] + Sodium [periplasm] <=> Calcium [periplasm] + Sodium [cytosol] | several | - | CLOINNGCF_042847175_18060 | -
Cadmium (+2) transport in via permease (no H+) | Cadmium [periplasm] => Cadmium [cytosol] | several | - | CLOINNGCF_042847175_08020 | -
Iron (II) transport via ABC system (periplasm) | ATP [cytosol] + Fe2+ [periplasm] + H2O [cytosol] => ADP [cytosol] + Fe2+ [cytosol] + H+ [cytosol] + Phosphate [cytosol] | several | - | CLOINNGCF_042847175_06500 or CLOINNGCF_042847175_08910 | -
Iron (+2) transport in via permease (no H+) | Fe2+ [periplasm] => Fe2+ [cytosol] | several | - | CLOINNGCF_042847175_08020 | -
Ferroxidase | 4 Fe2+ + 4 H+ + O2 => 4 Iron (Fe3+) + 2 H2O | periplasm | 1.16.3.1 | - | -
Iron (III) transport via ABC system (periplasm to cytoplasm) | ATP [cytosol] + Iron (Fe3+) [periplasm] + H2O [cytosol] => ADP [cytosol] + Iron (Fe3+) [cytosol] + H+ [cytosol] + Phosphate [cytosol] | several | 3.6.3.30 | CLOINNGCF_042847175_07790 | -
Hydrogen sulfide oxidation | Hydrogen sulfide + 2 O2 => 2 H+ + Sulfate | cytosol | - | none (spontaneous) | -
Magnesium (Mg+2) ABC transporter (ubtake, periplasm) | ATP [cytosol] + H2O [cytosol] + Magnesium [periplasm] => ADP [cytosol] + H+ [cytosol] + Magnesium [cytosol] + Phosphate [cytosol] | several | 3.6.3.2 | CLOINNGCF_042847175_07285 | -
Manganese transport in via permease (no H+) | Manganese [periplasm] => Manganese [cytosol] | several | - | CLOINNGCF_042847175_08020 | -
Manganese Mn2 transport via ABC system periplasm | ATP [cytosol] + H2O [cytosol] + Manganese [periplasm] => ADP [cytosol] + H+ [cytosol] + Manganese [cytosol] + Phosphate [cytosol] | several | 3.6.3.35 | CLOINNGCF_042847175_21240 | -
Ammonia reversible transport (periplasm) | Ammonium [periplasm] <=> Ammonium [cytosol] | several | - | none (spontaneous) | -
O2 transport via diffusion (periplasm) | O2 [periplasm] <=> O2 [cytosol] | several | - | none (spontaneous) | -
Phosphate transport via ABC system (uptake, periplasm) | ATP [cytosol] + H2O [cytosol] + Phosphate [periplasm] => ADP [cytosol] + H+ [cytosol] + 2 Phosphate [cytosol] | several | 3.6.3.27 | CLOINNGCF_042847175_04850 | -
Selenatenate transport via ABC system (periplasm) | ATP [cytosol] + H2O [cytosol] + Selenate [periplasm] => ADP [cytosol] + H+ [cytosol] + Phosphate [cytosol] + Selenate [cytosol] | several | - | CLOINNGCF_042847175_05990 or CLOINNGCF_042847175_10715 or CLOINNGCF_042847175_17000 | -
Selenate reductase | Menaquinol 8 + Selenate => H2O + Menaquinone 8 + Selenite | cytosol | - | CLOINNGCF_042847175_09775 | -
Selenate transport via proton symport (periplasm) | 2 H+ [periplasm] + Selenate [periplasm] => 2 H+ [cytosol] + Selenate [cytosol] | several | - | CLOINNGCF_042847175_10715 or CLOINNGCF_042847175_15875 | -
Chloride transport out via proton antiport (2:1) (periplasm) | 2 Chloride [cytosol] + H+ [periplasm] => 2 Chloride [periplasm] + H+ [cytosol] | several | - | CLOINNGCF_042847175_18095 | -
Chloride ion transport in via diffusion (periplasm) | Chloride [periplasm] => Chloride [cytosol] | several | - | - | -
Cobalt (Co+2) ABC transporter (periplasm) | ATP [cytosol] + Co2+ [cytosol] + H2O [cytosol] => ADP [cytosol] + Co2+ [periplasm] + H+ [cytosol] + Phosphate [cytosol] | several | - | CLOINNGCF_042847175_00505 | -
Cobalt transport in via permease (no H+) | Co2+ [periplasm] => Co2+ [cytosol] | several | - | CLOINNGCF_042847175_08020 | -
Cobalt II transport via ABC system periplasm I | ATP [cytosol] + Co2+ [periplasm] + H2O [cytosol] => ADP [cytosol] + Co2+ [cytosol] + H+ [cytosol] + Phosphate [cytosol] | several | - | CLOINNGCF_042847175_00505 | -
Potassium ABC transporter (periplasm) | ATP [cytosol] + H2O [cytosol] + Potassium [periplasm] => ADP [cytosol] + H+ [cytosol] + Potassium [cytosol] + Phosphate [cytosol] | several | 3.6.3.10, 3.6.3.12 | CLOINNGCF_042847175_06910 or CLOINNGCF_042847175_06955 or (CLOINNGCF_042847175_06905 and CLOINNGCF_042847175_06910) | -
Potassium transport out via proton antiport (periplasm) | H+ [periplasm] + Potassium [cytosol] => H+ [cytosol] + Potassium [periplasm] | several | - | CLOINNGCF_042847175_20915 | -
Zinc (Zn+2) ABC transporter, efflux (periplasm) | ATP [cytosol] + H2O [cytosol] + Zinc [cytosol] => ADP [cytosol] + H+ [cytosol] + Phosphate [cytosol] + Zinc [periplasm] | several | 3.6.3.5 | CLOINNGCF_042847175_04245 | -
Zinc transport in via permease (no H+) | Zinc [periplasm] => Zinc [cytosol] | several | - | CLOINNGCF_042847175_08020 | -
Zinc (Zn+2) transport via ABC system (periplasm) | ATP [cytosol] + H2O [cytosol] + Zinc [periplasm] => ADP [cytosol] + H+ [cytosol] + Phosphate [cytosol] + Zinc [cytosol] | several | 3.6.3.5 | CLOINNGCF_042847175_08150 or CLOINNGCF_042847175_19790 or CLOINNGCF_042847175_21240 | -
Boundary reactions, extracellular space, both ways: Selenite.

Genes: CLOINNGCF_042847175_18060, CLOINNGCF_042847175_08020, CLOINNGCF_042847175_18095, CLOINNGCF_042847175_00505, CLOINNGCF_042847175_06500, CLOINNGCF_042847175_08910, CLOINNGCF_042847175_07790, CLOINNGCF_042847175_06910, CLOINNGCF_042847175_06955, CLOINNGCF_042847175_06905, CLOINNGCF_042847175_20915, CLOINNGCF_042847175_07285, CLOINNGCF_042847175_21240, CLOINNGCF_042847175_04850, CLOINNGCF_042847175_09775, CLOINNGCF_042847175_05990, CLOINNGCF_042847175_10715, CLOINNGCF_042847175_17000, CLOINNGCF_042847175_15875, CLOINNGCF_042847175_04245, CLOINNGCF_042847175_08150, CLOINNGCF_042847175_19790